Clostridium_butyricum_E4_str__BoNT_E_BL5262_SEED_model (marcelo-nd/bacarena_DF): Galactose metabolism
Organism: Clostridium butyricum
12 reactions and 20 genes.
The model file names no subsystems; reactions are grouped by the subsystem or pathway that their identifiers have in BiGG, VMH, KEGG or MetaCyc, so a group may be only a fragment of its pathway.

reaction | equation | compartment | EC | gene rule | PMID
UDPglucose 4-epimerase | UDP-glucose ⇌ UDP-galactose | cytosol_0 | 5.1.3.2 | fig|632245.3.peg.841 or fig|632245.3.peg.1104 or fig|632245.3.peg.3956 or fig|632245.3.peg.972 | -
UTP alpha D galactose 1 phosphate uridylyltransferase | UTP + D-Galactose 1-phosphate ⇌ PPi + UDP-galactose | cytosol_0 | 2.7.7.10 | fig|632245.3.peg.1595 or fig|632245.3.peg.3955 | -
a-galactosidase (stachyose) | H2O + Stachyose → Galactose + Melitose | cytosol_0 | 3.2.1.22 | fig|632245.3.peg.3960 or fig|632245.3.peg.3605 or fig|632245.3.peg.3850 | -
melibiose galactohydrolase | H2O + Melibiose ⇌ D-Glucose + Galactose | cytosol_0 | 3.2.1.22 | fig|632245.3.peg.3850 or fig|632245.3.peg.3605 or fig|632245.3.peg.3960 | -
ATP:D-galactose 1-phosphotransferase | ATP + Galactose ⇌ ADP + H+ + D-Galactose 1-phosphate | cytosol_0 | 2.7.1.6 | fig|632245.3.peg.3957 | -
Raffinose galactohydrolase | H2O + Melitose → Sucrose + Galactose | cytosol_0 | 3.2.1.22 | fig|632245.3.peg.3605 or fig|632245.3.peg.3960 or fig|632245.3.peg.3850 | -
Lactose 6-phosphate 6-phosphogalactohydrolase | H2O + Lactose-6-phosphate → beta-D-Glucose + 6-Phospho-D-galactose | cytosol_0 | 3.2.1.85 | fig|632245.3.peg.188 | -
D-Galactose 6-phosphate ketol-isomerase | 6-Phospho-D-galactose ⇌ D-Tagatose 6-phosphate | cytosol_0 | 5.3.1.26 | fig|632245.3.peg.1358 or fig|632245.3.peg.1357 | -
ATP:D-tagatose-6-phosphate 1-phosphotransferase | ATP + D-Tagatose 6-phosphate ⇌ ADP + H+ + D-Tagatose 1,6-biphosphate | cytosol_0 | 2.7.1.11, 2.7.1.144, 2.7.1.56 | (fig|632245.3.peg.2292 and fig|632245.3.peg.1355) or (fig|632245.3.peg.3403 or fig|632245.3.peg.724) or fig|632245.3.peg.3957 | -
D tagatose 1 6 bisphosphate D glyceraldehyde 3 phosphate lyase glycerone phosphate forming | D-Tagatose 1,6-biphosphate ⇌ Glycerone-phosphate + Glyceraldehyde3-phosphate | cytosol_0 | 4.1.2.40 | fig|632245.3.peg.1356 or fig|632245.3.peg.1259 | -
2 dehydro 3 deoxy D galactonate 6 phosphate D glyceraldehyde 3 phosphate lyase pyruvate forming | 2-Dehydro-3-deoxy-D-galactonate 6-phosphate ⇌ Pyruvate + Glyceraldehyde3-phosphate | cytosol_0 | 4.1.2.21, 4.1.2.55 | fig|632245.3.peg.778 | -
rxn03838 | H2O + Manninotriose → Galactose + Melibiose | cytosol_0 | 3.2.1.22 | fig|632245.3.peg.3605 or fig|632245.3.peg.3960 or fig|632245.3.peg.3850 | -

Genes: fig|632245.3.peg.2292, fig|632245.3.peg.1355, fig|632245.3.peg.3403, fig|632245.3.peg.724, fig|632245.3.peg.3957, fig|632245.3.peg.841, fig|632245.3.peg.1104, fig|632245.3.peg.3956, fig|632245.3.peg.972, fig|632245.3.peg.1356, fig|632245.3.peg.1259, fig|632245.3.peg.1358, fig|632245.3.peg.1357, fig|632245.3.peg.3850, fig|632245.3.peg.3605, fig|632245.3.peg.3960, fig|632245.3.peg.1595, fig|632245.3.peg.3955, fig|632245.3.peg.188, fig|632245.3.peg.778